Path2Models BMID000000141340: Toluene degradation
Organism: Corynebacterium glutamicum (strain R)
10 reactions and 8 genes.
The model assigns no subsystems; reactions are grouped by the KEGG pathway of their KEGG reaction, so a group may be only a fragment of its pathway. Arrows are two-way because the pipeline did not curate directions.

reaction | equation | compartment | EC | gene rule | PMID
4-Methylmuconolactone lyase (decyclizing) | H(+) + 3-methyl-cis,cis-muconate <-> 4-carboxylatomethyl-4-methylbut-2-en-1,4-olide(1-) | intracellular | 5.5.1.1, 5.5.1.7 | cgR_2283 | -
4-Methylcatechol:oxygen 1,2-oxidoreductase(decyclizing) | 2 H(+) + 3-methyl-cis,cis-muconate <-> dioxygen + 4-methylcatechol | intracellular | 1.13.11.1 | cgR_1242 or cgR_2284 | -
R07665 | H2O + 3-hydroxybenzyl alcohol + NAD(+) <-> H(+) + NADH(2-) + 3-phenylphenol + dioxygen | intracellular | 1.14.13.- | cgR_0837 | -
3-Cresol,NADPH:oxogen oxidoreductase (2-hydroxylating) | H(+) + 3-phenylphenol + dioxygen + NADPH <-> 3-methylcatechol + H2O + NADP(+) | intracellular | 1.14.13.7 | cgR_2584 | -
Aromatic alcohol:NAD+ oxidoreductase | H(+) + NADH(2-) + benzaldehyde <-> benzyl alcohol + NAD(+) | intracellular | 1.1.1.1, 1.1.1.245, 1.1.1.90 | cgR_2372 | -
maleylacetate reductase | H(+) + NADH(2-) + 2-chloro-5-methyl-maleylacetate <-> H(+) + 5-Methylmaleylacetate + Cl(-) + NAD(+) | intracellular | 1.3.1.32 | cgR_2942 | -
maleylacetate reductase | H(+) + NADH(2-) + 5-Methylmaleylacetate <-> 2-Methyl-3-oxoadipate + NAD(+) | intracellular | 1.3.1.32 | cgR_2942 | -
R07663 | dioxygen + toluene-4-sulfonate <-> sulfate + 4-methylphenol | intracellular | 1.14.13.- | cgR_0837 | -
muconate cycloisomerase | H(+) + 3-methyl-cis,cis-muconate <-> 4-carboxylatomethyl-3-methylbut-2-en-1,4-olide(1-) | intracellular | 5.5.1.1 | cgR_2283 | -
R05599 | H2O + (E)-2-benzylidenesuccinyl-CoA(5-) <-> 2-carboxymethyl-3-hydroxyphenylpropionyl-CoA | intracellular | 4.2.1.- | MetaCyc_GJBE_689_MONOMER | -

Genes: cgR_0837, cgR_2372, cgR_2283, cgR_1242, cgR_2284, cgR_2942, cgR_2584, MetaCyc_GJBE_689_MONOMER